One subsystem of Gut microbiome atlas model msp_0455, a genome-scale metabolic model of Candidatus Gastranaerophilales sp1 (metagenomic species pangenome msp_0455): 4 reactions.
The model file names no subsystems; reactions are grouped by the subsystem or pathway that their identifiers have in BiGG, VMH, KEGG or MetaCyc, so a group may be only a fragment of its pathway.

1. Indol-3-yl-pyruvate carboxy-lyase, EC 4.1.1.43, 4.1.1.74, 4.1.1.28
   H+ + Indolepyruvate => CO2 + Indoleacetaldehyde  (cytosol)

2. Indole-3-acetaldehyde:NAD+ oxidoreductase, EC 1.2.1.3
   H2O + NAD + Indoleacetaldehyde => NADH + 2 H+ + Indoleacetate  (cytosol)

3. Indole-3-acetamide amidohydrolase, EC 3.5.1.4
   H2O + Indole-3-acetamide => NH3 + Indoleacetate  (cytosol)

4. 5-Hydroxyindoleacetaldehyde:NAD+ oxidoreductase, EC 1.2.1.3
   H2O + NAD + 5-Hydroxyindoleacetaldehyde => NADH + 2 H+ + 5-Hydroxyindoleacetate  (cytosol)

Subsystem: Tryptophan metabolism